Pathway: Arginine biosynthesis - Buchnera aphidicola APS (Acyrthosiphon pisum)
KEGG pathway buc00220
Organism: Buchnera aphidicola APS (Acyrthosiphon pisum) (Prokaryotes > Bacteria > Enterobacteria > Buchnera)
Projected from a reference pathway through KEGG orthologs, so not all of it need apply to this organism.
Class: Metabolism > Amino acid metabolism

[Ornithine biosynthesis, glutamate => ornithine (module M00028, complete in this genome)]
1) L-Glutamate => N-Acetyl-L-glutamate. Acetyl-CoA + L-Glutamate <=> CoA + N-Acetyl-L-glutamate (R00259, EC 2.3.1.1). Catalysed by amino-acid N-acetyltransferase: argA (BU456).
2) N-Acetyl-L-glutamate => N-Acetyl-L-glutamate 5-phosphate. ATP + N-Acetyl-L-glutamate <=> ADP + N-Acetyl-L-glutamate 5-phosphate (R02649, EC 2.7.2.8). Catalysed by acetylglutamate kinase: argB (BU049).
3) N-Acetyl-L-glutamate 5-phosphate => N-Acetyl-L-glutamate 5-semialdehyde. N-Acetyl-L-glutamate 5-semialdehyde + Orthophosphate + NADP+ <=> N-Acetyl-L-glutamate 5-phosphate + NADPH + H+ (R03443, EC 1.2.1.38). Catalysed by N-acetyl-gamma-glutamyl-phosphate reductase: argC (BU048).
4) N-Acetyl-L-glutamate 5-semialdehyde => N-Acetylornithine. N-Acetylornithine + 2-Oxoglutarate <=> N-Acetyl-L-glutamate 5-semialdehyde + L-Glutamate (R02283, EC 2.6.1.11). Catalysed by acetylornithine/N-succinyldiaminopimelate aminotransferase: argD (BU534).
5) N-Acetylornithine => L-Ornithine. N-Acetylornithine + H2O <=> Acetate + L-Ornithine (R00669, EC 3.5.1.16). Catalysed by acetylornithine deacetylase: argE (BU047).

[Arginine biosynthesis, ornithine => arginine (module M00844, complete in this genome)]
1) Carbamoyl phosphate + L-Ornithine => L-Citrulline. Carbamoyl phosphate + L-Ornithine <=> Orthophosphate + L-Citrulline (R01398, EC 2.1.3.3). Catalysed by ornithine carbamoyltransferase: argF (BU368).
2) L-Citrulline + L-Aspartate => N-(L-Arginino)succinate. ATP + L-Citrulline + L-Aspartate <=> AMP + Diphosphate + N-(L-Arginino)succinate (R01954, EC 6.3.4.5). Catalysed by argininosuccinate synthase: argG (BU050).
3) N-(L-Arginino)succinate => L-Arginine + Fumarate. N-(L-Arginino)succinate <=> Fumarate + L-Arginine (R01086, EC 4.3.2.1). Catalysed by argininosuccinate lyase: argH (BU051).

[Further reactions]
* N-Acetyl-L-citrulline => L-Citrulline. N-Acetyl-L-citrulline + H2O <=> Acetate + L-Citrulline (R09107, EC 3.5.1.16). Catalysed by acetylornithine deacetylase: argE.

[Modules complete in this genome]
* Ornithine biosynthesis, glutamate => ornithine (M00028)
* Arginine biosynthesis, ornithine => arginine (M00844)
